One subsystem of KBase model GCF_000023905.1, a genome-scale metabolic model of Leptotrichia buccalis C-1013-b: 3 reactions and 1 gene.
The model file names no subsystems; reactions are grouped by the subsystem or pathway that their identifiers have in BiGG, VMH, KEGG or MetaCyc, so a group may be only a fragment of its pathway.

1. L-Isoleucine:2-oxoglutarate aminotransferase, EC 2.6.1.42
   2-Oxoglutarate + L-Isoleucine ⇌ L-Glutamate + 3MOP  (cytosol)
   Genes: LEBU_RS01880
   KEGG R02199

2. L-Valine:2-oxoglutarate aminotransferase, EC 2.6.1.42, 2.6.1.6
   2-Oxoglutarate + L-Valine ⇌ L-Glutamate + 3-Methyl-2-oxobutanoate  (cytosol)
   Genes: LEBU_RS01880
   KEGG R01214

3. L-Leucine:2-oxoglutarate aminotransferase, EC 2.6.1.42, 2.6.1.6, 2.6.1.67
   2-Oxoglutarate + L-Leucine ⇌ L-Glutamate + 4MOP  (cytosol)
   Genes: LEBU_RS01880
   KEGG R01090

Subsystem: Valine, leucine and isoleucine degradation